# Carbon metabolism - Paenibacillus riograndensis
KEGG pathway pri01200
Organism: Paenibacillus riograndensis (Prokaryotes > Bacteria > Bacilli > Paenibacillus)
Genes are placed on KEGG's reference pathway by orthology. The organism may not use every step.
Class: Pathway map

## Glycolysis (Embden-Meyerhof pathway), glucose => pyruvate (module M00001, complete in this genome)
1. alpha-D-Glucose => alpha-D-Glucose 6-phosphate. ATP + alpha-D-Glucose <=> ADP + alpha-D-Glucose 6-phosphate (R01786, EC 2.7.1.2). Catalysed by glucokinase: glcK (PRIO_0173), PRIO_1345, PRIO_1761, PRIO_3197, PRIO_5511.
2. alpha-D-Glucose 6-phosphate <=> D-Fructose 6-phosphate (R13199, EC 5.3.1.9). Catalysed by glucose-6-phosphate isomerase: pgi (PRIO_1492).
3. D-Fructose 6-phosphate => D-Fructose 1,6-bisphosphate. ATP + D-Fructose 6-phosphate <=> ADP + D-Fructose 1,6-bisphosphate (R00756, EC 2.7.1.11). Catalysed by 6-phosphofructokinase 1: pfkA (PRIO_2548); 6-phosphofructokinase 2: pfkB (PRIO_2107).
4. D-Fructose 1,6-bisphosphate <=> Glycerone phosphate + D-Glyceraldehyde 3-phosphate (R01068, EC 4.1.2.13). Catalysed by fructose-bisphosphate aldolase, class I: fda (PRIO_2384); fructose-bisphosphate aldolase, class II: fba (PRIO_0120).
5. Glycerone phosphate <=> D-Glyceraldehyde 3-phosphate. D-Glyceraldehyde 3-phosphate <=> Glycerone phosphate (R01015, EC 5.3.1.1). Catalysed by triosephosphate isomerase (TIM): tpiA (PRIO_0186).
6. D-Glyceraldehyde 3-phosphate <=> 3-Phospho-D-glyceroyl phosphate. D-Glyceraldehyde 3-phosphate + Orthophosphate + NAD+ <=> 3-Phospho-D-glyceroyl phosphate + NADH + H+ (R01061, EC 1.2.1.12). Catalysed by glyceraldehyde 3-phosphate dehydrogenase (phosphorylating): gap1 (PRIO_0184), gap3 (PRIO_3484), gap5 (PRIO_5246).
7. 3-Phospho-D-glyceroyl phosphate <=> 3-Phospho-D-glycerate. ATP + 3-Phospho-D-glycerate <=> ADP + 3-Phospho-D-glyceroyl phosphate (R01512, EC 2.7.2.3). Catalysed by phosphoglycerate kinase: pgk (PRIO_0185).
8. 3-Phospho-D-glycerate <=> 2-Phospho-D-glycerate. 2-Phospho-D-glycerate <=> 3-Phospho-D-glycerate (R01518, EC 5.4.2.11, 5.4.2.12). Catalysed by 2,3-bisphosphoglycerate-dependent phosphoglycerate mutase: PRIO_1364, gpmA (PRIO_5604); 2,3-bisphosphoglycerate-independent phosphoglycerate mutase: gpmI (PRIO_0187); 2,3-bisphosphoglycerate-dependent phosphoglycerate mutase: PRIO_1317.
9. 2-Phospho-D-glycerate <=> Phosphoenolpyruvate. 2-Phospho-D-glycerate <=> Phosphoenolpyruvate + H2O (R00658, EC 4.2.1.11). Catalysed by enolase 1/2/3: eno (PRIO_0188).
10. Phosphoenolpyruvate => Pyruvate. ATP + Pyruvate <=> ADP + Phosphoenolpyruvate (R00200, EC 2.7.1.40). Catalysed by pyruvate kinase: pyk (PRIO_2339), PRIO_2385.

## Citrate cycle (TCA cycle, Krebs cycle) (module M00009, complete in this genome)
1. Acetyl-CoA + Oxaloacetate <=> Citrate. Citrate + CoA <=> Acetyl-CoA + H2O + Oxaloacetate (R00351, EC 2.3.3.1, 2.3.3.5). Catalysed by citrate synthase: citA (PRIO_3079); 2-methylcitrate synthase: citZ (PRIO_2346).
2. Citrate => Isocitrate. Citrate <=> cis-Aconitate + H2O (R01325, EC 4.2.1.3). Catalysed by aconitate hydratase A / 2-methylisocitrate dehydratase: citB (PRIO_0735). Then: Isocitrate <=> cis-Aconitate + H2O (R01900, EC 4.2.1.3). Catalysed by aconitate hydratase A / 2-methylisocitrate dehydratase: citB. Alternatively: Citrate <=> Isocitrate (R01324, EC 4.2.1.3). Catalysed by aconitate hydratase A / 2-methylisocitrate dehydratase: citB.
3. Isocitrate => 2-Oxoglutarate. Isocitrate + NADP+ <=> Oxalosuccinate + NADPH + H+ (R01899, EC 1.1.1.42). Catalysed by isocitrate dehydrogenase: icd (PRIO_2347). Then: Oxalosuccinate <=> 2-Oxoglutarate + CO2 (R00268, EC 1.1.1.42). Catalysed by isocitrate dehydrogenase: icd. Alternatively: Isocitrate + NADP+ <=> 2-Oxoglutarate + CO2 + NADPH + H+ (R00267, EC 1.1.1.42). Catalysed by isocitrate dehydrogenase: icd.
4. 2-Oxoglutarate + Enzyme N6-(lipoyl)lysine => [Dihydrolipoyllysine-residue succinyltransferase] S-succinyldihydrolipoyllysine. 2-Oxoglutarate + Thiamin diphosphate <=> 3-Carboxy-1-hydroxypropyl-ThPP + CO2 (R00621, EC 1.2.4.2). Catalysed by 2-oxoglutarate dehydrogenase E1 component: odhA (PRIO_0498). Then: 3-Carboxy-1-hydroxypropyl-ThPP + Enzyme N6-(lipoyl)lysine <=> [Dihydrolipoyllysine-residue succinyltransferase] S-succinyldihydrolipoyllysine + Thiamin diphosphate (R03316, EC 1.2.4.2). Catalysed by 2-oxoglutarate dehydrogenase E1 component: odhA. Alternatively: 2-Oxoglutarate + Enzyme N6-(lipoyl)lysine <=> [Dihydrolipoyllysine-residue succinyltransferase] S-succinyldihydrolipoyllysine + CO2 (R01700, EC 1.2.4.2). Catalysed by 2-oxoglutarate dehydrogenase E1 component: odhA.
5. [Dihydrolipoyllysine-residue succinyltransferase] S-succinyldihydrolipoyllysine => Succinyl-CoA + Enzyme N6-(dihydrolipoyl)lysine. Succinyl-CoA + Enzyme N6-(dihydrolipoyl)lysine <=> CoA + [Dihydrolipoyllysine-residue succinyltransferase] S-succinyldihydrolipoyllysine (R02570, EC 2.3.1.61). Catalysed by 2-oxoglutarate dehydrogenase E2 component (dihydrolipoamide succinyltransferase): odhB (PRIO_0497).
6. Enzyme N6-(dihydrolipoyl)lysine => Enzyme N6-(lipoyl)lysine. Enzyme N6-(dihydrolipoyl)lysine + NAD+ <=> Enzyme N6-(lipoyl)lysine + NADH + H+ (R07618, EC 1.8.1.4). Catalysed by dihydrolipoyl dehydrogenase: pdhD1 (PRIO_3469), pdhD3 (PRIO_3816), bfmBC (PRIO_4648), LPD1 (PRIO_4956).
7. Succinyl-CoA <=> Succinate. ATP + Succinate + CoA <=> ADP + Orthophosphate + Succinyl-CoA (R00405, EC 6.2.1.5). Catalysed by succinyl-CoA synthetase alpha subunit: sucD (PRIO_4086); succinyl-CoA synthetase beta subunit: sucC (PRIO_4087).
8. Succinate <=> Fumarate. Quinone + Succinate <=> Hydroquinone + Fumarate (R02164, EC 1.3.5.1). Catalysed by succinate dehydrogenase flavoprotein subunit: sdhA (PRIO_5623); succinate dehydrogenase iron-sulfur subunit: sdhB (PRIO_5622); succinate dehydrogenase cytochrome b subunit: PRIO_5624.
9. Fumarate <=> (S)-Malate. (S)-Malate <=> Fumarate + H2O (R01082, EC 4.2.1.2). Catalysed by fumarate hydratase, class I: PRIO_2356.
10. (S)-Malate => Oxaloacetate. (S)-Malate + NAD+ <=> Oxaloacetate + NADH + H+ (R00342, EC 1.1.1.37). Catalysed by malate dehydrogenase: mdh (PRIO_2348). Alternatively: (S)-Malate + Quinone <=> Oxaloacetate + Hydroquinone (R00361, EC 1.1.5.4). Catalysed by malate dehydrogenase (quinone): mqo (PRIO_6669).

## Pentose phosphate pathway, non-oxidative phase, fructose-6P => ribose-5P (module M00007, complete in this genome)
1. D-Fructose 6-phosphate + D-Glyceraldehyde 3-phosphate <=> D-Erythrose 4-phosphate + D-Xylulose 5-phosphate (R01067, EC 2.2.1.1). Catalysed by transketolase: tkt (PRIO_1486).
2. D-Erythrose 4-phosphate + D-Fructose 6-phosphate <=> Sedoheptulose 7-phosphate + D-Glyceraldehyde 3-phosphate. Sedoheptulose 7-phosphate + D-Glyceraldehyde 3-phosphate <=> D-Erythrose 4-phosphate + D-Fructose 6-phosphate (R08575, EC 2.2.1.2). Catalysed by transaldolase: tal2-1 (PRIO_0966), tal2-2 (PRIO_3002).
3. Sedoheptulose 7-phosphate + D-Glyceraldehyde 3-phosphate <=> D-Ribose 5-phosphate + D-Xylulose 5-phosphate (R01641, EC 2.2.1.1). Catalysed by transketolase: tkt.
4. D-Xylulose 5-phosphate <=> D-Ribulose 5-phosphate. D-Ribulose 5-phosphate <=> D-Xylulose 5-phosphate (R01529, EC 5.1.3.1). Catalysed by ribulose-phosphate 3-epimerase: rpe (PRIO_2943).
5. D-Ribulose 5-phosphate <=> D-Ribose 5-phosphate. D-Ribose 5-phosphate <=> D-Ribulose 5-phosphate (R01056, EC 5.3.1.6). Catalysed by ribose 5-phosphate isomerase A: PRIO_3007.

## Glycine cleavage system (module M00621, complete in this genome)
1. Glycine + Lipoylprotein <=> [Protein]-S8-aminomethyldihydrolipoyllysine + CO2 (R03425, EC 1.4.4.2). Catalysed by glycine cleavage system P protein (glycine dehydrogenase) subunit 1: gcvPA (PRIO_6218); glycine cleavage system P protein (glycine dehydrogenase) subunit 2: gcvPB (PRIO_6219).
2. [Protein]-S8-aminomethyldihydrolipoyllysine + Tetrahydrofolate <=> Dihydrolipoylprotein + 5,10-Methylenetetrahydrofolate + Ammonia (R04125, EC 2.1.2.10). Catalysed by glycine cleavage system T protein (aminomethyltransferase): gcvT (PRIO_6217).
3. Dihydrolipoylprotein => Lipoylprotein. Dihydrolipoylprotein + NAD+ <=> Lipoylprotein + NADH + H+ (R03815, EC 1.8.1.4). Catalysed by dihydrolipoyl dehydrogenase: pdhD1, pdhD3, bfmBC, LPD1.
4. From the substrate of step 2: Glycine + Tetrahydrofolate => Ammonia + 5,10-Methylenetetrahydrofolate. Glycine + Tetrahydrofolate + NAD+ <=> 5,10-Methylenetetrahydrofolate + Ammonia + CO2 + NADH + H+ (R01221, EC 1.4.1.27). Catalysed by glycine cleavage system P protein (glycine dehydrogenase) subunit 1: gcvPA; glycine cleavage system P protein (glycine dehydrogenase) subunit 2: gcvPB; dihydrolipoyl dehydrogenase: pdhD1, pdhD3, bfmBC, LPD1; glycine cleavage system T protein (aminomethyltransferase): gcvT; glycine cleavage system H protein: gcvH (PRIO_6216).

## Serine biosynthesis, glycerate-3P => serine (module M00020, complete in this genome)
1. 3-Phospho-D-glycerate => 3-Phosphonooxypyruvate. 3-Phospho-D-glycerate + NAD+ <=> 3-Phosphonooxypyruvate + NADH + H+ (R01513, EC 1.1.1.95). Catalysed by D-3-phosphoglycerate dehydrogenase / 2-oxoglutarate reductase: serA (PRIO_4511).
2. 3-Phosphonooxypyruvate => O-Phospho-L-serine. O-Phospho-L-serine + 2-Oxoglutarate <=> 3-Phosphonooxypyruvate + L-Glutamate (R04173, EC 2.6.1.52). Catalysed by phosphoserine aminotransferase: serC (PRIO_2129).
3. O-Phospho-L-serine => L-Serine. O-Phospho-L-serine + H2O <=> L-Serine + Orthophosphate (R00582, EC 3.1.3.3). Catalysed by phosphoserine phosphatase: ysaA (PRIO_3837).

## Cysteine biosynthesis, serine => cysteine (module M00021, complete in this genome)
1. L-Serine => O-Acetyl-L-serine. L-Serine + Acetyl-CoA <=> O-Acetyl-L-serine + CoA (R00586, EC 2.3.1.30). Catalysed by serine O-acetyltransferase: cysE (PRIO_6158).
2. O-Acetyl-L-serine + Hydrogen sulfide => L-Cysteine. O-Acetyl-L-serine + Hydrogen sulfide <=> L-Cysteine + Acetate (R00897, EC 2.5.1.47). Catalysed by cysteine synthase: cysK1 (PRIO_0067), ytkP (PRIO_2771), cysK3 (PRIO_3146).

## Phosphate acetyltransferase-acetate kinase pathway, acetyl-CoA => acetate (module M00579, complete in this genome)
1. Acetyl-CoA <=> Acetyl phosphate. Acetyl-CoA + Orthophosphate <=> CoA + Acetyl phosphate (R00230, EC 2.3.1.8). Catalysed by putative phosphotransacetylase: PRIO_3994.
2. Acetyl phosphate <=> Acetate. ATP + Acetate <=> ADP + Acetyl phosphate (R00315, EC 2.7.2.1). Catalysed by acetate kinase: ackA (PRIO_4427).

## Reductive pentose phosphate cycle (Calvin cycle) (module M00165, partly present)
1. CO2 + D-Ribulose 1,5-bisphosphate => 3-Phospho-D-glycerate. Reaction R00024. No gene is listed for this step.
2. 3-Phospho-D-glycerate <=> 3-Phospho-D-glyceroyl phosphate. Reaction R01512 (pgk), as in step 7 of module M00001.
3. 3-Phospho-D-glyceroyl phosphate <=> D-Glyceraldehyde 3-phosphate. Reaction R01061 (gap1, gap3, gap5), as in step 6 of module M00001.
4. D-Glyceraldehyde 3-phosphate <=> Glycerone phosphate. Reaction R01015 (tpiA), as in step 5 of module M00001.
5. D-Glyceraldehyde 3-phosphate + Glycerone phosphate <=> D-Fructose 1,6-bisphosphate. Reaction R01068 (fda, fba), as in step 4 of module M00001.
6. D-Fructose 1,6-bisphosphate => D-Fructose 6-phosphate. D-Fructose 1,6-bisphosphate + H2O <=> D-Fructose 6-phosphate + Orthophosphate (R00762, EC 3.1.3.11). Catalysed by fructose-1,6-bisphosphatase II: glpX (PRIO_1292).
7. D-Fructose 6-phosphate + D-Glyceraldehyde 3-phosphate <=> D-Erythrose 4-phosphate + D-Xylulose 5-phosphate. Reaction R01067 (tkt), as in step 1 of module M00007.
8. D-Erythrose 4-phosphate + Glycerone phosphate => Sedoheptulose 1,7-bisphosphate. Sedoheptulose 1,7-bisphosphate <=> Glycerone phosphate + D-Erythrose 4-phosphate (R01829, EC 4.1.2.13). Catalysed by fructose-bisphosphate aldolase, class I: fda; fructose-bisphosphate aldolase, class II: fba.
9. From the product of step 7: D-Erythrose 4-phosphate + D-Fructose 6-phosphate <=> Sedoheptulose 7-phosphate + D-Glyceraldehyde 3-phosphate. Reaction R08575 (tal2-1, tal2-2), as in step 2 of module M00007.
10. From the product of step 8: Sedoheptulose 1,7-bisphosphate => Sedoheptulose 7-phosphate. Reaction R01845. No gene is listed for this step.
11. Sedoheptulose 7-phosphate + D-Glyceraldehyde 3-phosphate <=> D-Ribose 5-phosphate + D-Xylulose 5-phosphate. Reaction R01641 (tkt), as in step 3 of module M00007.
12. D-Ribose 5-phosphate <=> D-Ribulose 5-phosphate. Reaction R01056 (PRIO_3007), as in step 5 of module M00007.
13. From the product of step 11: D-Xylulose 5-phosphate <=> D-Ribulose 5-phosphate. Reaction R01529 (rpe), as in step 4 of module M00007.
14. D-Ribulose 5-phosphate => D-Ribulose 1,5-bisphosphate. Reaction R01523. No gene is listed for this step.

## Pentose phosphate pathway (Pentose phosphate cycle) (module M00004, partly present)
1. beta-D-Glucose 6-phosphate => D-Glucono-1,5-lactone 6-phosphate. beta-D-Glucose 6-phosphate + NADP+ <=> D-Glucono-1,5-lactone 6-phosphate + NADPH + H+ (R02736, EC 1.1.1.363, 1.1.1.49). Catalysed by glucose-6-phosphate 1-dehydrogenase: zwf1 (PRIO_0965), zwf3 (PRIO_3940), zwf5 (PRIO_5771). Alternatively: beta-D-Glucose 6-phosphate + NAD+ <=> D-Glucono-1,5-lactone 6-phosphate + NADH + H+ (R10907, EC 1.1.1.363). Catalysed by glucose-6-phosphate 1-dehydrogenase: zwf1, zwf3, zwf5.
2. D-Glucono-1,5-lactone 6-phosphate => 6-Phospho-D-gluconate. Reaction R02035. No gene is listed for this step.
3. 6-Phospho-D-gluconate => D-Ribulose 5-phosphate. 6-Phospho-D-gluconate + NADP+ <=> D-Ribulose 5-phosphate + CO2 + NADPH + H+ (R01528, EC 1.1.1.44). Catalysed by 6-phosphogluconate dehydrogenase: yqeC1 (PRIO_0156), yqjI1 (PRIO_0967), yqjI3 (PRIO_2870), yqeC3 (PRIO_3939). Alternatively: 6-Phospho-D-gluconate + NAD+ <=> D-Ribulose 5-phosphate + CO2 + NADH + H+ (R10221, EC 1.1.1.343). Catalysed by 6-phosphogluconate dehydrogenase: yqeC1, yqjI1, yqjI3, yqeC3.
4. D-Ribulose 5-phosphate <=> D-Xylulose 5-phosphate. Reaction R01529 (rpe), as in step 4 of module M00007.
5. From the product of step 3: D-Ribulose 5-phosphate <=> D-Ribose 5-phosphate. Reaction R01056 (PRIO_3007), as in step 5 of module M00007.
6. D-Ribose 5-phosphate + D-Xylulose 5-phosphate <=> Sedoheptulose 7-phosphate + D-Glyceraldehyde 3-phosphate. Reaction R01641 (tkt), as in step 3 of module M00007.
7. Sedoheptulose 7-phosphate + D-Glyceraldehyde 3-phosphate <=> D-Erythrose 4-phosphate + D-Fructose 6-phosphate. Reaction R08575 (tal2-1, tal2-2), as in step 2 of module M00007.
8. D-Erythrose 4-phosphate + D-Xylulose 5-phosphate <=> D-Fructose 6-phosphate + D-Glyceraldehyde 3-phosphate. Reaction R01067 (tkt), as in step 1 of module M00007.
9. D-Fructose 6-phosphate <=> alpha-D-Glucose 6-phosphate. Reaction R13199 (pgi), as in step 2 of module M00001.
10. alpha-D-Glucose 6-phosphate <=> beta-D-Glucose 6-phosphate (R02739, EC 5.3.1.9). Catalysed by glucose-6-phosphate isomerase: pgi.

## Semi-phosphorylative Entner-Doudoroff pathway, gluconate => glycerate-3P (module M00308, partly present)
1. D-Gluconic acid => 2-Dehydro-3-deoxy-D-gluconate. Reaction R01538. No gene is listed for this step.
2. 2-Dehydro-3-deoxy-D-gluconate => 2-Dehydro-3-deoxy-6-phospho-D-gluconate. ATP + 2-Dehydro-3-deoxy-D-gluconate <=> ADP + 2-Dehydro-3-deoxy-6-phospho-D-gluconate (R01541, EC 2.7.1.45). Catalysed by 2-dehydro-3-deoxygluconokinase: kdgK1 (PRIO_3569), kdgK3 (PRIO_5239), PRIO_5963.
3. 2-Dehydro-3-deoxy-6-phospho-D-gluconate <=> D-Glyceraldehyde 3-phosphate + Pyruvate (R05605, EC 4.1.2.14). Catalysed by 2-dehydro-3-deoxyphosphogluconate aldolase / (4S)-4-hydroxy-2-oxoglutarate aldolase: PRIO_5238.
4. D-Glyceraldehyde 3-phosphate <=> 3-Phospho-D-glyceroyl phosphate. Reaction R01061 (gap1, gap3, gap5), as in step 6 of module M00001.
5. 3-Phospho-D-glyceroyl phosphate <=> 3-Phospho-D-glycerate. Reaction R01512 (pgk), as in step 7 of module M00001.

## Further reactions
- Acetyl-CoA => Malonyl-CoA. ATP + Acetyl-CoA + HCO3- <=> ADP + Orthophosphate + Malonyl-CoA (R00742, EC 6.4.1.2). Catalysed by acetyl-CoA carboxylase, biotin carboxylase subunit: accC1 (PRIO_4679); acetyl-CoA carboxylase carboxyl transferase subunit alpha: accA (PRIO_2338); acetyl-CoA carboxylase carboxyl transferase subunit beta: accD (PRIO_2337); acetyl-CoA carboxylase biotin carboxyl carrier protein: PRIO_4680.
- Acetoacetyl-CoA <=> Acetyl-CoA. 2 Acetyl-CoA <=> CoA + Acetoacetyl-CoA (R00238, EC 2.3.1.9). Catalysed by acetyl-CoA C-acetyltransferase: phaA (PRIO_0486), thlA (PRIO_1095).
- Acetyl-CoA <=> Pyruvate. 2 Reduced ferredoxin + Acetyl-CoA + CO2 + 2 H+ <=> 2 Oxidized ferredoxin + Pyruvate + CoA (R01196, EC 1.2.7.1). Catalysed by pyruvate ferredoxin oxidoreductase alpha subunit: PRIO_3913; pyruvate ferredoxin oxidoreductase gamma subunit: PRIO_3914.
- Phosphoenolpyruvate => Oxaloacetate. Orthophosphate + Oxaloacetate <=> H2O + Phosphoenolpyruvate + CO2 (R00345, EC 4.1.1.31). Catalysed by phosphoenolpyruvate carboxylase: PRIO_6030.
- Hydrogen peroxide => Oxygen. 2 Hydrogen peroxide <=> Oxygen + 2 H2O (R00009, EC 1.11.1.6). Catalysed by catalase: katA (PRIO_1030).
- Glyoxylate + L-Glutamate => 2-Oxoglutarate + Glycine. Glycine + 2-Oxoglutarate <=> Glyoxylate + L-Glutamate (R00372, EC 2.6.1.44). Catalysed by alanine-glyoxylate transaminase / (R)-3-amino-2-methylpropionate-pyruvate transaminase: PRIO_0619.
- Glyoxylate => Glycine. L-Alanine + Glyoxylate <=> Pyruvate + Glycine (R00369, EC 2.6.1.44). Catalysed by alanine-glyoxylate transaminase / (R)-3-amino-2-methylpropionate-pyruvate transaminase: PRIO_0619.
- Glycine => L-Serine. 5,10-Methylenetetrahydrofolate + Glycine + H2O <=> Tetrahydrofolate + L-Serine (R00945, EC 2.1.2.1). Catalysed by glycine hydroxymethyltransferase: glyA1 (PRIO_3494), glyA3 (PRIO_6329).
- (S)-Malate <=> Pyruvate. (S)-Malate + NAD+ <=> Pyruvate + CO2 + NADH + H+ (R00214, EC 1.1.1.38). Catalysed by malate dehydrogenase (oxaloacetate-decarboxylating): PRIO_2672, PRIO_2757, PRIO_6644.
- Acetate => Acetyl-CoA. ATP + Acetate + CoA <=> AMP + Diphosphate + Acetyl-CoA (R00235, EC 6.2.1.1). Catalysed by acetyl-CoA synthetase: ytcI (PRIO_0994), acsA (PRIO_2892).
- CO2 => Formate. CO2 + Hydrogen <=> Formate (R12754, EC 1.17.98.5). Catalysed by formate dehydrogenase (hydrogenase) / hydrogen-dependent carbon dioxide reductase: fdhF (PRIO_3937); iron hydrogenase HydA2: hydA (PRIO_3935); FeS-containing electron transfer protein: PRIO_3934.
- Formate + Tetrahydrofolate => 10-Formyltetrahydrofolate. Tetrahydrofolate + Formate + ATP <=> ADP + Orthophosphate + 10-Formyltetrahydrofolate (R00943, EC 6.3.4.3). Catalysed by formate--tetrahydrofolate ligase: fhs (PRIO_6378).
- 10-Formyltetrahydrofolate => 5,10-Methenyltetrahydrofolate. 5,10-Methenyltetrahydrofolate + H2O <=> 10-Formyltetrahydrofolate + H+ (R01655, EC 3.5.4.9). Catalysed by methylenetetrahydrofolate dehydrogenase (NADP+) / methenyltetrahydrofolate cyclohydrolase: folD (PRIO_4674).
- 5,10-Methenyltetrahydrofolate => 5,10-Methylenetetrahydrofolate. 5,10-Methylenetetrahydrofolate + NADP+ <=> 5,10-Methenyltetrahydrofolate + NADPH (R01220, EC 1.5.1.5). Catalysed by methylenetetrahydrofolate dehydrogenase (NADP+) / methenyltetrahydrofolate cyclohydrolase: folD.
- 3-Oxopropanoate => Acetyl-CoA. 3-Oxopropanoate + CoA + NAD+ <=> Acetyl-CoA + CO2 + NADH + H+ (R00705, EC 1.2.1.18, 1.2.1.27). Catalysed by malonate-semialdehyde dehydrogenase (acetylating) / methylmalonate-semialdehyde dehydrogenase: iolA3 (PRIO_6436).
- 3-Oxopropanoate => Acetyl-CoA. 3-Oxopropanoate + CoA + NADP+ <=> Acetyl-CoA + CO2 + NADPH + H+ (R00706, EC 1.2.1.18). Catalysed by malonate-semialdehyde dehydrogenase (acetylating) / methylmalonate-semialdehyde dehydrogenase: iolA3.
- D-Ribulose 5-phosphate + Formaldehyde <=> D-arabino-Hex-3-ulose 6-phosphate (R05338, EC 4.1.2.43). Catalysed by 3-hexulose-6-phosphate synthase: PRIO_3567, hxlA (PRIO_6499).
- D-Ribose 5-phosphate <=> 5-Phospho-alpha-D-ribose 1-diphosphate. ATP + D-Ribose 5-phosphate <=> AMP + 5-Phospho-alpha-D-ribose 1-diphosphate (R01049, EC 2.7.6.1). Catalysed by ribose-phosphate pyrophosphokinase: prs1 (PRIO_0039), prs3 (PRIO_0167).
- (Z)-But-2-ene-1,2,3-tricarboxylate <=> (2S,3R)-3-Hydroxybutane-1,2,3-tricarboxylate. (2S,3R)-3-Hydroxybutane-1,2,3-tricarboxylate <=> (Z)-But-2-ene-1,2,3-tricarboxylate + H2O (R04425, EC 4.2.1.99). Catalysed by aconitate hydratase A / 2-methylisocitrate dehydratase: citB.
- Pyruvate => Acetyl-CoA. Pyruvate + CoA + NAD+ <=> Acetyl-CoA + CO2 + NADH + H+ (R00209, EC 1.2.1.104). Catalysed by pyruvate dehydrogenase E1 component subunit alpha: pdhA (PRIO_3819); pyruvate dehydrogenase E1 component subunit beta: pdhB (PRIO_3818); dihydrolipoyl dehydrogenase: pdhD1, pdhD3, bfmBC, LPD1; pyruvate dehydrogenase E2 component (dihydrolipoyllysine-residue acetyltransferase): PRIO_3817, acoC (PRIO_4957).
- Crotonoyl-CoA => Butanoyl-CoA. Butanoyl-CoA + NAD+ <=> Crotonoyl-CoA + NADH + H+ (R01171, EC 1.3.1.44). Catalysed by enoyl-[acyl-carrier protein] reductase / trans-2-enoyl-CoA reductase (NAD+): PRIO_5321.
- (S)-3-Hydroxybutanoyl-CoA <=> Acetoacetyl-CoA. (S)-3-Hydroxybutanoyl-CoA + NADP+ <=> Acetoacetyl-CoA + NADPH + H+ (R01976, EC 1.1.1.157). Catalysed by 3-hydroxybutyryl-CoA dehydrogenase: hbd (PRIO_1731), PRIO_4428.
- 2-Oxoglutarate => Succinyl-CoA. 2-Oxoglutarate + CoA + NAD+ <=> Succinyl-CoA + CO2 + NADH + H+ (R08549, EC 1.2.1.105). Catalysed by 2-oxoglutarate dehydrogenase E1 component: odhA; dihydrolipoyl dehydrogenase: pdhD1, pdhD3, bfmBC, LPD1; 2-oxoglutarate dehydrogenase E2 component (dihydrolipoamide succinyltransferase): odhB.
- alpha-D-Glucose 6-phosphate <=> beta-D-Fructose 6-phosphate (R02740, EC 5.3.1.9). Catalysed by glucose-6-phosphate isomerase: pgi.
- L-Serine => Ammonia + Pyruvate. L-Serine <=> Pyruvate + Ammonia (R00220, EC 4.3.1.17, 4.3.1.19). Catalysed by L-serine dehydratase: PRIO_0566; threonine dehydratase: ilvA (PRIO_0797).
- D-Gluconic acid => 6-Phospho-D-gluconate. ATP + D-Gluconic acid <=> ADP + 6-Phospho-D-gluconate (R01737, EC 2.7.1.12). Catalysed by gluconokinase: gntK (PRIO_0153).
- Formaldehyde => Formate. S-(Hydroxymethyl)glutathione + NAD+ <=> S-Formylglutathione + NADH + H+ (R06983, EC 1.1.1.284). Catalysed by S-(hydroxymethyl)glutathione dehydrogenase / alcohol dehydrogenase: adhB (PRIO_4985).

## Modules complete in this genome
- Serine biosynthesis, glycerate-3P => serine (M00020)
- Cysteine biosynthesis, serine => cysteine (M00021)
- Formaldehyde assimilation, ribulose monophosphate pathway (M00345)
- Citrate cycle, first carbon oxidation, oxaloacetate => 2-oxoglutarate (M00010)
- Citrate cycle, second carbon oxidation, 2-oxoglutarate => oxaloacetate (M00011)
- Glycolysis, core module involving three-carbon compounds (M00002)
- PRPP biosynthesis, ribose-5P => PRPP (M00005)
- Glycolysis (Embden-Meyerhof pathway), glucose => pyruvate (M00001)
- Pentose phosphate pathway, non-oxidative phase, fructose-6P => ribose-5P (M00007)
- Citrate cycle (TCA cycle, Krebs cycle) (M00009)
- Glycine cleavage system (M00621)
- Phosphate acetyltransferase-acetate kinase pathway, acetyl-CoA => acetate (M00579)
- Pentose phosphate pathway, archaea, fructose-6P => ribose-5P (M00580)
- CAM (Crassulacean acid metabolism), dark (M00168)
- Pyruvate oxidation, pyruvate => acetyl-CoA (M00307)
